Glycoxylate and dicarboxylate metabolism in Clostridium acetobutylicum ATCC 824
Subsystem of iCAC490 (Fxe/biomodels), a genome-scale metabolic model of Clostridium acetobutylicum ATCC 824. It holds 9 reactions and 5 genes.

1. Formate:tetrahydrofolate ligase (ADP-forming), EC 3.5.4.9, 6.3.4.3
   ATP + Formate + 0.47 H+ + Tetrahydrofolate ⇌ ADP + Orthophosphate + 10-Formyltetrahydrofolate  (cytoplasm)
   Genes: CAC2083|CAC3201

2. 5,10-methylenetetrahydrofolate:NADP+ oxidoreductase, EC 1.5.1.5
   NADPH + 5,10-Methenyltetrahydrofolate ⇌ NADP+ + 5,10-Methylenetetrahydrofolate  (cytoplasm)
   Genes: CAC2083

3. hydroxypyruvate carboxy-lyase (glycolaldehyde-forming), EC 4.1.1.40
   H+ + Hydroxypyruvate → CO2 + Glycolaldehyde  (cytoplasm)
   Genes: Unassigned

4. glycolaldehyde:NAD+ oxidoreductase, EC 1.2.1.21
   H2O + NAD+ + Glycolaldehyde ⇌ NADH + 2 H+ + Glycolate  (cytoplasm)
   Genes: Unassigned

5. Glycolate:NAD+ oxidoreductase, EC 1.1.1.26, 1.1.1.29
   NAD+ + Glycolate ⇌ NADH + Glyoxylate + H+  (cytoplasm)
   Genes: CAC2945

6. glyoxylate carboxy-lyase (dimerizing, EC 4.1.1.47
   2 Glyoxylate + H+ → CO2 + 2-Hydroxy-3-oxopropanoate  (cytoplasm)
   Genes: Unassigned

7. (R)-Glycerate:NADP+ oxidoreductase, EC 1.1.1.60
   NADP+ + D-Glycerate ⇌ NADPH + H+ + 2-Hydroxy-3-oxopropanoate  (cytoplasm)
   Genes: Unassigned

8. acetyl-CoA:glyoxylate C-acetyltransferase (thioester-hydrolysing,, EC 2.3.3.9
   H2O + Acetyl-CoA + Glyoxylate → CoA + 0.99 H+ + (S)-Malate  (cytoplasm)
   Genes: Unassigned

9. ATP:dCMP phosphotransferase, EC 2.7.4.14
   ATP + 0.57 H+ + dCMP ⇌ ADP + dCDP  (cytoplasm)
   Genes: CAC1848